SRR9222356.asm1 (Gibbons-Lab/2021_microbiome_course_data): Transport, solvent extrusion
Organism: an organism or community that the file does not name
3 reactions and 1 gene.
The model file names no subsystems; reactions are grouped by the subsystem or pathway that their identifiers have in BiGG, VMH, KEGG or MetaCyc, so a group may be only a fragment of its pathway.

1. Chloramphenicol extrusion via ABC system
   ATP [cytosol] + Chloramphenicol [cytosol] + H2O [cytosol] -> ADP [cytosol] + Chloramphenicol [extracellular space] + H+ [cytosol] + Phosphate [cytosol]
   Genes: k79_87_18

2. Indole 3 acetic acid export  periplasm
   H+ [periplasm] + Indole 3 acetate [cytosol] -> H+ [cytosol] + Indole 3 acetate [periplasm]

3. Phenylethanol extrusiont via ABC system
   ATP [cytosol] + H2O [cytosol] + Phenylethyl alcohol [cytosol] -> ADP [cytosol] + H+ [cytosol] + Phenylethyl alcohol [extracellular space] + Phosphate [cytosol]
   Genes: k79_87_18